Cardiolipin Biosynthesis CL(16:0/17:0/18:0/24:0) (SMP0223808)

Organism: Homo sapiens
Category: Metabolite Pathway / Metabolic

Description:
Cardiolipin (CL) is an important component of the inner mitochondrial membrane where it constitutes about 20% of the total lipid composition. It is essential for the optimal function of numerous enzymes that are involved in mitochondrial energy metabolism (Wikipedia). Cardiolipin biosynthesis occurs mainly in the mitochondria, but there also exists an alternative synthesis route for CDP-diacylglycerol that takes place in the endoplasmic reticulum. This second route may supplement this pathway. All membrane-localized enzymes are coloured dark green in the image. First, dihydroxyacetone phosphate (or glycerone phosphate) from glycolysis is used by the cytosolic enzyme glycerol-3-phosphate dehydrogenase [NAD(+)] to synthesize sn-glycerol 3-phosphate. Second, the mitochondrial outer membrane enzyme glycerol-3-phosphate acyltransferase esterifies an acyl-group to the sn-1 position of sn-glycerol 3-phosphate to form 1-acyl-sn-glycerol 3-phosphate (lysophosphatidic acid or LPA). Third, the enzyme 1-acyl-sn-glycerol-3-phosphate acyltransferase converts LPA into phosphatidic acid (PA or 1,2-diacyl-sn-glycerol 3-phosphate) by esterifying an acyl-group to the sn-2 position of the glycerol backbone. PA is then transferred to the inner mitochondrial membrane to continue cardiolipin synthesis. Fourth, magnesium-dependent phosphatidate cytidylyltransferase catalyzes the conversion of PA into CDP-diacylglycerol. Fifth, CDP-diacylglycerol--glycerol-3-phosphate 3-phosphatidyltransferase synthesizes phosphatidylglycerophosphate (PGP). Sixth, phosphatidylglycerophosphatase and protein-tyrosine phosphatase dephosphorylates PGP to form phosphatidylglycerol (PG). Last, cardiolipin synthase catalyzes the synthesis of cardiolipin by transferring a phosphatidyl group from a second CDP-diacylglycerol to PG. It requires a divalent metal cation cofactor.

Proteins:
Glycerol-3-phosphate dehydrogenase [NAD(+)], cytoplasmic (GPD1, P21695); 1-Acyl-sn-glycerol-3-phosphate acyltransferase epsilon (AGPAT5, Q9NUQ2); Phosphatidate cytidylyltransferase 2 (CDS2, O95674); CDP-diacylglycerol--glycerol-3-phosphate 3-phosphatidyltransferase, mitochondrial (PGS1, Q32NB8); Phosphatidylglycerophosphatase and protein-tyrosine phosphatase 1 (PTPMT1, Q8WUK0); Cardiolipin synthase (CRLS1, Q9UJA2); Glycerol-3-phosphate acyltransferase

Genes in the diagram:
GPAM

Metabolites:
CDP-DG(18:0/24:0); Coenzyme A; Cytidine monophosphate; Cytidine triphosphate; Dihydroxyacetone phosphate; Glycerol 3-phosphate; Heptadecanoyl-CoA; Hydrogen Ion; LysoPA(16:0/0:0); NAD; NADH; PG(16:0/16:0); PGP(16:0/17:0); Phosphate; Pyrophosphate; Water

Reactions among these elements:
1. Dihydroxyacetone phosphate + NADH => Glycerol 3-phosphate + NAD; catalysed by Glycerol-3-phosphate dehydrogenase [NAD(+)], cytoplasmic (GPD1)

References:
PMID 16678169, PMID 21173190, PMID 22409430, PMID 16460752, PMID 24549054, PMID 7772607, PMID 14702039, PMID 17974005